AGORA 1.03 Succinivibrio dextrinosolvens H5: Transport, extracellular
Organism: Succinivibrio dextrinosolvens H5
130 reactions and 115 genes.

1. 4-aminobenzoic acid transport via proton symport (4ABZt2)
   4-Aminobenzoate [extracellular space] + H+ [extracellular space] → 4-Aminobenzoate [cytosol] + H+ [cytosol]

2. 4-Hydroxybenzoate transport via proton symport (4HBZt2)
   4-hydroxybenzoate [extracellular space] + H+ [extracellular space] ⇌ 4-hydroxybenzoate [cytosol] + H+ [cytosol]

3. N-Acetyl-D-glucosamine transport via PEP:Pyr PTS (ACGApts)
   N-acetyl-D-glucosamine [extracellular space] + Phosphoenolpyruvate [cytosol] → N-acetyl-D-glucosamine 6-phosphate(2-) [cytosol] + pyruvate [cytosol]
   Genes: unknown gene and (g.244674.CDS.1232 or g.244674.CDS.1224 or g.244674.CDS.501) and unknown genes

4. Acetate Reversible Transport via Proton Symport (ACt2r)
   acetate [extracellular space] + H+ [extracellular space] ⇌ acetate [cytosol] + H+ [cytosol]

5. Adenosine Transport Cnt3 (ADNCNT3tc)
   Adenosine [extracellular space] + H+ [extracellular space] ⇌ Adenosine [cytosol] + H+ [cytosol]
   Genes: g.244674.CDS.748 or g.244674.CDS.147

6. L-Alanine Reversible Transport via Proton Symport (ALAt2r)
   L-alanine [extracellular space] + H+ [extracellular space] ⇌ L-alanine [cytosol] + H+ [cytosol]

7. AMP transport in via proton symport, irreversible (AMPt2)
   AMP [extracellular space] + H+ [extracellular space] → AMP [cytosol] + H+ [cytosol]

8. arbutin transport via PEP:Pyr PTS (ARBTpts)
   Arbutin [extracellular space] + Phosphoenolpyruvate [cytosol] → Arbutin 6-phosphate [cytosol] + pyruvate [cytosol]
   Genes: g.244674.CDS.422 and (g.244674.CDS.501 or g.244674.CDS.1224 or g.244674.CDS.1232) and unknown gene and g.244674.CDS.422 and g.244674.CDS.422

9. L-arabinose transport via ABC system (ARBabc), EC 3.6.3.17
   L-arabinose [extracellular space] + ATP [cytosol] + H2O [cytosol] → ADP [cytosol] + L-arabinose [cytosol] + H+ [cytosol] + phosphate [cytosol]
   Genes: (g.244674.CDS.1507 or g.244674.CDS.1874 or g.244674.CDS.2059 or g.244674.CDS.1723) or g.244674.CDS.1971 or g.244674.CDS.1267

10. L-asparagine reversible transport via proton symport (ASNt2r)
   L-asparagine [extracellular space] + H+ [extracellular space] ⇌ L-asparagine [cytosol] + H+ [cytosol]

11. L-aspartate reversible transport via proton symport (ASPt2r)
   L-aspartate(1-) [extracellular space] + H+ [extracellular space] ⇌ L-aspartate(1-) [cytosol] + H+ [cytosol]

12. butanesulfonate transport via ABC system (BUTSO3abc)
   ATP [cytosol] + butanesulfonate [extracellular space] + H2O [cytosol] → ADP [cytosol] + butanesulfonate [cytosol] + H+ [cytosol] + phosphate [cytosol]
   Genes: unknown genes and (g.244674.CDS.296 or g.244674.CDS.688 or g.244674.CDS.280 or g.244674.CDS.1924 or g.244674.CDS.1231 or g.244674.CDS.150 or g.244674.CDS.407)

13. Calcium transport via proton antiport, irreversible (CAt4i)
   calcium(2+) [extracellular space] + H+ [cytosol] → calcium(2+) [cytosol] + H+ [extracellular space]
   Genes: unknown gene

14. Cob(1)alamin transport via ABC system (CBL1abc), EC 3.6.3.33
   ATP [cytosol] + Cob(I)alamin [extracellular space] + H2O [cytosol] → ADP [cytosol] + Cob(I)alamin [cytosol] + H+ [cytosol] + phosphate [cytosol]
   Genes: unknown genes and g.244674.CDS.304 and unknown gene

15. cadmium transport out via ABC system (CD2abc1), EC 3.6.3.3, 3.6.3.46
   ATP [cytosol] + Cadmium [cytosol] + H2O [cytosol] → ADP [cytosol] + Cadmium [extracellular space] + H+ [cytosol] + phosphate [cytosol]
   Genes: g.244674.CDS.441 or g.244674.CDS.582 or g.244674.CDS.1121

16. CO2 Transporter via Diffusion (CO2t)
   CO2 [extracellular space] ⇌ CO2 [cytosol]
   Genes: unknown gene

17. L-cysteine reversible transport via proton symport (CYSt2r)
   L-cysteine [extracellular space] + H+ [extracellular space] ⇌ L-cysteine [cytosol] + H+ [cytosol]

18. Cytidine Transport in via Proton Symport, Reversible (CYTDt2r)
   Cytidine [extracellular space] + H+ [extracellular space] ⇌ Cytidine [cytosol] + H+ [cytosol]
   Genes: g.244674.CDS.748 or g.244674.CDS.147

19. deoxyadenosine transport in via proton symport reversible (DADNt2r)
   2-deoxyadenosine [extracellular space] + H+ [extracellular space] ⇌ 2-deoxyadenosine [cytosol] + H+ [cytosol]
   Genes: g.244674.CDS.748 and g.244674.CDS.147

20. M-diaminopimelic acid ABC transport (DAPabc)
   meso-2,6-Diaminoheptanedioate [extracellular space] + ATP [cytosol] + H2O [cytosol] → meso-2,6-Diaminoheptanedioate [cytosol] + ADP [cytosol] + H+ [cytosol] + phosphate [cytosol]
   Genes: unknown gene

21. deoxycytidine transport in via proton symport reversible (DCYTt2r)
   Deoxycytidine [extracellular space] + H+ [extracellular space] ⇌ Deoxycytidine [cytosol] + H+ [cytosol]
   Genes: g.244674.CDS.748 or g.244674.CDS.147

22. Fatty acid (dodecanoate) transport via facilitated irreversible diffusion (DDCAt)
   laurate [extracellular space] ⇌ laurate [cytosol]
   Genes: unknown gene

23. deoxyguanosine transport in via proton symport (DGSNt2)
   Deoxyguanosine [extracellular space] + H+ [extracellular space] → Deoxyguanosine [cytosol] + H+ [cytosol]
   Genes: g.244674.CDS.748 or g.244674.CDS.147

24. deoxyinosine transport in via proton symport (DINSt2)
   Deoxyinosine [extracellular space] + H+ [extracellular space] → Deoxyinosine [cytosol] + H+ [cytosol]
   Genes: g.244674.CDS.748 or g.244674.CDS.147

25. Deoxyribose transport via ABC system (DRIBabc)
   ATP [cytosol] + 2-deoxy-D-ribose [extracellular space] + H2O [cytosol] → ADP [cytosol] + 2-deoxy-D-ribose [cytosol] + H+ [cytosol] + phosphate [cytosol]
   Genes: (g.244674.CDS.1599 or g.244674.CDS.1617 or g.244674.CDS.1538 or g.244674.CDS.1738) and (g.244674.CDS.1709 or g.244674.CDS.1297 or g.244674.CDS.260 or g.244674.CDS.1042 or g.244674.CDS.821 or g.244674.CDS.402 or g.244674.CDS.1122) and g.244674.CDS.1998 and (g.244674.CDS.1474 or g.244674.CDS.1939 or g.244674.CDS.1917 or g.244674.CDS.1576)

26. deoxyuridine transport in via proton symport (DURIt2)
   Deoxyuridine [extracellular space] + H+ [extracellular space] → Deoxyuridine [cytosol] + H+ [cytosol]
   Genes: g.244674.CDS.748 or g.244674.CDS.147

27. D-Lactate Transport via Proton Symport (D_LACt2)
   H+ [extracellular space] + (R)-lactate [extracellular space] ⇌ H+ [cytosol] + (R)-lactate [cytosol]

28. ethanesulfonate transport via ABC system (ETHSO3abc)
   ATP [cytosol] + ethanesulfonate [extracellular space] + H2O [cytosol] → ADP [cytosol] + ethanesulfonate [cytosol] + H+ [cytosol] + phosphate [cytosol]
   Genes: (g.244674.CDS.1924 or g.244674.CDS.150 or g.244674.CDS.407 or g.244674.CDS.1231 or g.244674.CDS.688 or g.244674.CDS.296 or g.244674.CDS.280) and unknown genes

29. iron (II) transport via ABC system (FE2abc)
   ATP [cytosol] + Fe2+ [extracellular space] + H2O [cytosol] → ADP [cytosol] + Fe2+ [cytosol] + H+ [cytosol] + phosphate [cytosol]
   Genes: g.244674.CDS.112

30. iron (III) transport via ABC system (FE3abc), EC 3.6.3.30
   ATP [cytosol] + Fe3+ [extracellular space] + H2O [cytosol] → ADP [cytosol] + Fe3+ [cytosol] + H+ [cytosol] + phosphate [cytosol]
   Genes: unknown gene

31. Folate transport via proton simport (FOLt)
   Folate [extracellular space] + H+ [extracellular space] ⇌ Folate [cytosol] + H+ [cytosol]
   Genes: unknown gene

32. formate transport in via proton symport (FORt2r)
   Formate [extracellular space] + H+ [extracellular space] ⇌ Formate [cytosol] + H+ [cytosol]

33. D-fructose transport via PEP:Pyr PTS (FRUpts)
   D-Fructose [extracellular space] + Phosphoenolpyruvate [cytosol] → D-Fructose 1-phosphate [cytosol] + pyruvate [cytosol]
   Genes: (g.244674.CDS.1715 or g.244674.CDS.187) and (g.244674.CDS.1715 or g.244674.CDS.187) and (g.244674.CDS.1232 or g.244674.CDS.1224 or g.244674.CDS.501) and unknown gene and (g.244674.CDS.187 or g.244674.CDS.1715)

34. fumarate reversible transport via symport (FUMt2r)
   Fumarate [extracellular space] + H+ [extracellular space] ⇌ Fumarate [cytosol] + H+ [cytosol]
   Genes: g.244674.CDS.991 or g.244674.CDS.1176 or g.244674.CDS.941 or g.244674.CDS.67 or g.244674.CDS.293

35. Galactitol transport via PEP:Pyr PTS (GALTpts)
   galactitol [extracellular space] + Phosphoenolpyruvate [cytosol] → Galactitol 1-phosphate [cytosol] + pyruvate [cytosol]
   Genes: unknown genes and (g.244674.CDS.1232 or g.244674.CDS.1224 or g.244674.CDS.501) and unknown genes

36. D-galactose transport via ABC system (GALabc), EC 3.6.3.17
   ATP [cytosol] + D-Galactose [extracellular space] + H2O [cytosol] → ADP [cytosol] + D-Galactose [cytosol] + H+ [cytosol] + phosphate [cytosol]
   Genes: g.244674.CDS.283 and unknown gene and (g.244674.CDS.1005 or g.244674.CDS.1857 or g.244674.CDS.1367 or g.244674.CDS.554 or g.244674.CDS.1025 or g.244674.CDS.588 or g.244674.CDS.1990)

37. D-glucosamine transport via PEP:Pyr PTS (GAMpts)
   D-Glucosamine [extracellular space] + Phosphoenolpyruvate [cytosol] → D-Glucosamine 6-phosphate [cytosol] + pyruvate [cytosol]
   Genes: (g.244674.CDS.1232 or g.244674.CDS.501 or g.244674.CDS.1224) and unknown gene

38. Glycoaldehydye reversible transport (GCALDt)
   glycolaldehyde [extracellular space] ⇌ glycolaldehyde [cytosol]

39. D-gluconate transport via proton symport, reversible (GLCNt2r)
   D-gluconate [extracellular space] + H+ [extracellular space] ⇌ D-gluconate [cytosol] + H+ [cytosol]
   Genes: g.244674.CDS.1076

40. D-glucose transport via ABC system (GLCabc), EC 3.6.3.17
   ATP [cytosol] + D-glucose [extracellular space] + H2O [cytosol] → ADP [cytosol] + D-glucose [cytosol] + H+ [cytosol] + phosphate [cytosol]

41. D-glucose transport via PEP:Pyr PTS (GLCpts)
   D-glucose [extracellular space] + Phosphoenolpyruvate [cytosol] → D-Glucose 6-phosphate [cytosol] + pyruvate [cytosol]
   Genes: ((g.244674.CDS.1689 or g.244674.CDS.1321) and unknown genes and (g.244674.CDS.1689 or g.244674.CDS.1321) and unknown genes and (g.244674.CDS.1232 or g.244674.CDS.501 or g.244674.CDS.1224))

42. L-glutamine transport via ABC system (GLNabc), EC 3.6.3.21
   ATP [cytosol] + L-glutamine [extracellular space] + H2O [cytosol] → ADP [cytosol] + L-glutamine [cytosol] + H+ [cytosol] + phosphate [cytosol]
   Genes: g.244674.CDS.1049 and g.244674.CDS.937 and (g.244674.CDS.943 or g.244674.CDS.760 or g.244674.CDS.1442 or g.244674.CDS.937)

43. L-glutamine reversible transport via proton symport (GLNt2r)
   L-glutamine [extracellular space] + H+ [extracellular space] ⇌ L-glutamine [cytosol] + H+ [cytosol]

44. L-glutamate transport via proton symport, reversible (GLUt2r)
   L-glutamate(1-) [extracellular space] + H+ [extracellular space] ⇌ L-glutamate(1-) [cytosol] + H+ [cytosol]
   Genes: g.244674.CDS.751 or g.244674.CDS.2160 or g.244674.CDS.2050

45. Glycerol Transport via Channel (GLYCt)
   Glycerol [cytosol] ⇌ Glycerol [extracellular space]

46. glycine reversible transport via sodium symport (GLYt4r)
   Glycine [extracellular space] + Sodium [extracellular space] ⇌ Glycine [cytosol] + Sodium [cytosol]
   Genes: g.244674.CDS.908

47. Guanosine Transport in via Proton Symport Reversible (GSNt2r)
   Guanosine [extracellular space] + H+ [extracellular space] ⇌ Guanosine [cytosol] + H+ [cytosol]
   Genes: g.244674.CDS.147

48. oxidized glutathione irreversible uniport (GTHOXti3)
   Oxidized glutathione [extracellular space] → Oxidized glutathione [cytosol]
   Genes: unknown gene

49. guanine transport in via proton symport reversible (GUAt2r)
   Guanine [extracellular space] + H+ [extracellular space] ⇌ Guanine [cytosol] + H+ [cytosol]

50. H2O Transport via Diffusion (H2Ot)
   H2O [extracellular space] ⇌ H2O [cytosol]
   Genes: unknown gene

51. h2s transport (diffusion) (H2St)
   Hydrogen sulfide [extracellular space] ⇌ Hydrogen sulfide [cytosol]

52. Heme transport via ABC system (HEMEti), EC 3.6.3.41
   ATP [cytosol] + H2O [cytosol] + Protoheme [extracellular space] → ADP [cytosol] + H+ [cytosol] + Protoheme [cytosol] + phosphate [cytosol]
   Genes: unknown gene

53. hexanesulfonate transport via ABC system (HEXSabc)
   ATP [cytosol] + H2O [cytosol] + hexanesulfonate [extracellular space] → ADP [cytosol] + H+ [cytosol] + hexanesulfonate [cytosol] + phosphate [cytosol]
   Genes: unknown genes and (g.244674.CDS.296 or g.244674.CDS.688 or g.244674.CDS.280 or g.244674.CDS.1924 or g.244674.CDS.1231 or g.244674.CDS.407 or g.244674.CDS.150)

54. Mercury (Hg+2) ABC transporter (HG2abc)
   ATP [cytosol] + H2O [cytosol] + Hg2+ [cytosol] → ADP [cytosol] + H+ [cytosol] + Hg2+ [extracellular space] + phosphate [cytosol]
   Genes: g.244674.CDS.441 or g.244674.CDS.582 or g.244674.CDS.1121

55. Hypoxanthine transport irreversible (HYXNti)
   Hypoxanthine [extracellular space] → Hypoxanthine [cytosol]
   Genes: g.244674.CDS.1528 or g.244674.CDS.888

56. Indole-3-acetate transport in via proton symport reversible (IND3ACt2r)
   H+ [extracellular space] + indole-3-acetate [extracellular space] ⇌ H+ [cytosol] + indole-3-acetate [cytosol]

57. Inosine Transport in via Proton Symport, Reversible (INSt2)
   H+ [extracellular space] + Inosine [extracellular space] ⇌ H+ [cytosol] + Inosine [cytosol]
   Genes: g.244674.CDS.748 or g.244674.CDS.147

58. isethionate transport via ABC system (ISETACabc)
   ATP [cytosol] + H2O [cytosol] + Isethionic acid [extracellular space] → ADP [cytosol] + H+ [cytosol] + Isethionic acid [cytosol] + phosphate [cytosol]
   Genes: unknown genes and (g.244674.CDS.1231 or g.244674.CDS.407 or g.244674.CDS.150 or g.244674.CDS.1924 or g.244674.CDS.280 or g.244674.CDS.688 or g.244674.CDS.296)

59. L-cysteate transport via ABC system (LCYSTabc)
   L-cysteate(1-) [extracellular space] + ATP [cytosol] + H2O [cytosol] → L-cysteate(1-) [cytosol] + ADP [cytosol] + H+ [cytosol] + phosphate [cytosol]
   Genes: unknown genes and (g.244674.CDS.280 or g.244674.CDS.688 or g.244674.CDS.296 or g.244674.CDS.1231 or g.244674.CDS.407 or g.244674.CDS.150 or g.244674.CDS.1924)

60. L-lysine reversible transport via proton symport (LYSt2r)
   H+ [extracellular space] + L-lysinium(1+) [extracellular space] ⇌ H+ [cytosol] + L-lysinium(1+) [cytosol]

61. L-Lactate Reversible Transport via Proton Symport (L_LACt2r)
   H+ [extracellular space] + (S)-lactate [extracellular space] ⇌ H+ [cytosol] + (S)-lactate [cytosol]

62. maltohexaose transport via ABC system (MALTHXabc)
   ATP [cytosol] + H2O [cytosol] + Maltohexaose [extracellular space] → ADP [cytosol] + H+ [cytosol] + Maltohexaose [cytosol] + phosphate [cytosol]
   Genes: g.244674.CDS.425 or g.244674.CDS.1446 or g.244674.CDS.1943 or g.244674.CDS.1926 or (g.244674.CDS.1026 or g.244674.CDS.34 or g.244674.CDS.1196)

63. Maltotriose transport via ABC system (MALTTRabc), EC 3.6.3
   ATP [cytosol] + H2O [cytosol] + maltotriose [extracellular space] → ADP [cytosol] + H+ [cytosol] + maltotriose [cytosol] + phosphate [cytosol]
   Genes: g.244674.CDS.425 or (g.244674.CDS.1926 and (g.244674.CDS.1026 or g.244674.CDS.34 or g.244674.CDS.1196) and g.244674.CDS.1943 and g.244674.CDS.1446)

64. maltose transport via ABC system (MALTabc), EC 3.6.3.19
   ATP [cytosol] + H2O [cytosol] + Maltose [extracellular space] → ADP [cytosol] + H+ [cytosol] + Maltose [cytosol] + phosphate [cytosol]
   Genes: g.244674.CDS.425 or g.244674.CDS.1926 or (g.244674.CDS.1943 and (g.244674.CDS.1026 or g.244674.CDS.1196 or g.244674.CDS.34) and g.244674.CDS.1446)

65. maltose transport via PEP:Pyr PTS (MALTpts)
   Maltose [extracellular space] + Phosphoenolpyruvate [cytosol] → Maltose 6-phosphate [cytosol] + pyruvate [cytosol]
   Genes: g.244674.CDS.425 or (unknown gene and (g.244674.CDS.501 or g.244674.CDS.1224 or g.244674.CDS.1232) and unknown genes

66. D-mannose transport via PEP:Pyr PTS (MANpts)
   D-Mannose [extracellular space] + Phosphoenolpyruvate [cytosol] → D-Mannose 6-phosphate [cytosol] + pyruvate [cytosol]
   Genes: unknown gene and (g.244674.CDS.1232 or g.244674.CDS.1224 or g.244674.CDS.501) and unknown genes

67. Melibiose transport in via symport, reversible (MELIBt2r)
   H+ [extracellular space] + Melibiose [extracellular space] ⇌ H+ [cytosol] + Melibiose [cytosol]
   Genes: g.244674.CDS.1554

68. D-methionine transport via ABC system (METDabc)
   ATP [cytosol] + H2O [cytosol] + D-Methionine [extracellular space] → ADP [cytosol] + H+ [cytosol] + D-Methionine [cytosol] + phosphate [cytosol]
   Genes: unknown gene and (g.244674.CDS.1312 or g.244674.CDS.1315 or g.244674.CDS.1291 or g.244674.CDS.1580 or g.244674.CDS.731 or g.244674.CDS.1403 or g.244674.CDS.677) and (g.244674.CDS.1563 or g.244674.CDS.1871 or g.244674.CDS.1034 or g.244674.CDS.1100 or g.244674.CDS.890)

69. L-methionine S-oxide transport via ABC system (METSOX1abc)
   ATP [cytosol] + H2O [cytosol] + L-Methionine Sulfoxide [extracellular space] → ADP [cytosol] + H+ [cytosol] + L-Methionine Sulfoxide [cytosol] + phosphate [cytosol]
   Genes: (g.244674.CDS.1580 or g.244674.CDS.1291 or g.244674.CDS.1315 or g.244674.CDS.1312 or g.244674.CDS.677 or g.244674.CDS.1403 or g.244674.CDS.731) and unknown gene and (g.244674.CDS.1563 or g.244674.CDS.1871 or g.244674.CDS.1034 or g.244674.CDS.1100 or g.244674.CDS.890)

70. L-methionine R-oxide transport via ABC system (METSOX2abc)
   ATP [cytosol] + H2O [cytosol] + L-methionine-R-sulfoxide [extracellular space] → ADP [cytosol] + H+ [cytosol] + L-methionine-R-sulfoxide [cytosol] + phosphate [cytosol]
   Genes: unknown gene and (g.244674.CDS.1563 or g.244674.CDS.1034 or g.244674.CDS.1871 or g.244674.CDS.890 or g.244674.CDS.1100) and (g.244674.CDS.1315 or g.244674.CDS.1291 or g.244674.CDS.1580 or g.244674.CDS.1312 or g.244674.CDS.1403 or g.244674.CDS.677 or g.244674.CDS.731)

71. L-methionine transport via ABC system (METabc)
   ATP [cytosol] + H2O [cytosol] + L-methionine [extracellular space] → ADP [cytosol] + H+ [cytosol] + L-methionine [cytosol] + phosphate [cytosol]
   Genes: (g.244674.CDS.1312 or g.244674.CDS.1580 or g.244674.CDS.1291 or g.244674.CDS.1315 or g.244674.CDS.731 or g.244674.CDS.677 or g.244674.CDS.1403) and unknown gene and (g.244674.CDS.1563 or g.244674.CDS.1871 or g.244674.CDS.1034 or g.244674.CDS.1100 or g.244674.CDS.890)

72. L-methionine reversible transport via proton symport (METt2r)
   H+ [extracellular space] + L-methionine [extracellular space] ⇌ H+ [cytosol] + L-methionine [cytosol]

73. mannitol transport via PEP:Pyr PTS (MNLpts)
   D-Mannitol [extracellular space] + Phosphoenolpyruvate [cytosol] → D-Mannitol 1-phosphate [cytosol] + pyruvate [cytosol]
   Genes: unknown gene and (g.244674.CDS.501 or g.244674.CDS.1224 or g.244674.CDS.1232) and unknown genes

74. manganese transport in via proton symport (MNt2)
   H+ [extracellular space] + Mn2+ [extracellular space] → H+ [cytosol] + Mn2+ [cytosol]
   Genes: unknown gene

75. MOPS transport via ABC system (MOPSabc)
   ATP [cytosol] + H2O [cytosol] + 3-(n-Morpholino)Propanesulfonic Acid [extracellular space] → ADP [cytosol] + H+ [cytosol] + 3-(n-Morpholino)Propanesulfonic Acid [cytosol] + phosphate [cytosol]
   Genes: (g.244674.CDS.296 or g.244674.CDS.688 or g.244674.CDS.280 or g.244674.CDS.1924 or g.244674.CDS.1231 or g.244674.CDS.407 or g.244674.CDS.150) and unknown genes

76. methanesulfonate transport via ABC system (periplasm) (MSO3abc)
   ATP [cytosol] + H2O [cytosol] + methanesulfonate [extracellular space] → ADP [cytosol] + H+ [cytosol] + methanesulfonate [cytosol] + phosphate [cytosol]
   Genes: (g.244674.CDS.296 or g.244674.CDS.688 or g.244674.CDS.280 or g.244674.CDS.1924 or g.244674.CDS.1231 or g.244674.CDS.407 or g.244674.CDS.150) and unknown genes

77. Nicotinic acid transport by proton symport reversible (NACt2r)
   H+ [cytosol] + Nicotinate [cytosol] ⇌ H+ [extracellular space] + Nicotinate [extracellular space]

78. Sodium Proton Antiporter (H:Na Is 1:1) (NAt3_1)
   H+ [extracellular space] + Sodium [cytosol] ⇌ H+ [cytosol] + Sodium [extracellular space]
   Genes: (g.244674.CDS.1547 or g.244674.CDS.596) or (unknown gene and (g.244674.CDS.1547 or g.244674.CDS.596))

79. Transport of Ammonium ion (NH4tb)
   Ammonium [extracellular space] ⇌ Ammonium [cytosol]
   Genes: g.244674.CDS.1839

80. O2 Transport (Diffusion) (O2t)
   O2 [extracellular space] ⇌ O2 [cytosol]
   Genes: unknown gene

81. Octadecanoate transport via proton symport (OCDCAt2)
   H+ [extracellular space] + octadecanoate (n-C18:0) [extracellular space] → H+ [cytosol] + octadecanoate (n-C18:0) [cytosol]
   Genes: unknown gene

82. orntithine reversible transport in via proton symport (ORNt2r)
   H+ [extracellular space] + Ornithine [extracellular space] ⇌ H+ [cytosol] + Ornithine [cytosol]

83. Lead (Pb+2) ABC transporter (PBt)
   ATP [cytosol] + H2O [cytosol] + Lead [cytosol] → ADP [cytosol] + H+ [cytosol] + Lead [extracellular space] + phosphate [cytosol]
   Genes: g.244674.CDS.582 or g.244674.CDS.441 or g.244674.CDS.1121

84. L-phenylalanine reversible transport via proton symport (PHEt2r)
   H+ [extracellular space] + L-phenylalanine [extracellular space] ⇌ H+ [cytosol] + L-phenylalanine [cytosol]

85. phosphate transport via ABC system (PIabc), EC 3.6.3.27
   ATP [cytosol] + H2O [cytosol] + phosphate [extracellular space] → ADP [cytosol] + H+ [cytosol] + 2 phosphate [cytosol]

86. Transport of Orthophosphate (PIt6b)
   H+ [extracellular space] + phosphate [extracellular space] ⇌ H+ [cytosol] + phosphate [cytosol]
   Genes: g.244674.CDS.125

87. PIt7ir
   3 Sodium [extracellular space] + phosphate [extracellular space] → 3 Sodium [cytosol] + phosphate [cytosol]
   Genes: g.244674.CDS.165

88. Pantothenate sodium symporter (PNTOt4)
   Sodium [extracellular space] + (R)-Pantothenate [extracellular space] → Sodium [cytosol] + (R)-Pantothenate [cytosol]
   Genes: g.244674.CDS.660

89. propionate transporter, irreversible (PPAt2)
   propionate [cytosol] → propionate [extracellular space]

90. Diphosphate export via proton symport (PPIt2e)
   H+ [cytosol] + Diphosphate [cytosol] → H+ [extracellular space] + Diphosphate [extracellular space]
   Genes: g.244674.CDS.125

91. proline transporter (PROt4r)
   Sodium [extracellular space] + L-proline [extracellular space] ⇌ Sodium [cytosol] + L-proline [cytosol]
   Genes: g.244674.CDS.2129

92. Putrescine-ABC transport (PTRCabc), EC 3.6.3.31
   ATP [cytosol] + H2O [cytosol] + Putrescine [extracellular space] → ADP [cytosol] + H+ [cytosol] + phosphate [cytosol] + Putrescine [cytosol]
   Genes: unknown gene and g.244674.CDS.486 and unknown genes and g.244674.CDS.379 and unknown gene and g.244674.CDS.57

93. Pyridoxamine transport via ECF transporter (PYDAMabc)
   ATP [cytosol] + H2O [cytosol] + Pyridoxamine [extracellular space] → ADP [cytosol] + H+ [cytosol] + phosphate [cytosol] + Pyridoxamine [cytosol]

94. Pyridoxine transport via ECF transporter (PYDXNabc)
   ATP [cytosol] + H2O [cytosol] + Pyridoxine [extracellular space] → ADP [cytosol] + H+ [cytosol] + phosphate [cytosol] + Pyridoxine [cytosol]

95. Pyridoxal transport via ECF transporter (PYDXabc)
   ATP [cytosol] + H2O [cytosol] + Pyridoxal [extracellular space] → ADP [cytosol] + H+ [cytosol] + phosphate [cytosol] + Pyridoxal [cytosol]

96. salicin transport via PEP:Pyr PTS (SALCpts)
   Phosphoenolpyruvate [cytosol] + Salicin [extracellular space] → pyruvate [cytosol] + Salicin 6-phosphate [cytosol]
   Genes: g.244674.CDS.422 and (g.244674.CDS.501 or g.244674.CDS.1224 or g.244674.CDS.1232) and g.244674.CDS.422 and unknown gene and g.244674.CDS.422

97. D sorbitol transport via PEPPyr PTS (SBTpts)
   Phosphoenolpyruvate [cytosol] + D-glucitol [extracellular space] → pyruvate [cytosol] + D-Sorbitol 6-phosphate [cytosol]
   Genes: (g.244674.CDS.1224 or g.244674.CDS.501 or g.244674.CDS.1232) and unknown genes

98. L-serine reversible transport via proton symport (SERt2r)
   H+ [extracellular space] + L-serine [extracellular space] ⇌ H+ [cytosol] + L-serine [cytosol]
   Genes: g.244674.CDS.97

99. Siroheme transport via ABC system (SHEMEabc)
   ATP [cytosol] + H2O [cytosol] + Siroheme [extracellular space] → ADP [cytosol] + H+ [cytosol] + phosphate [cytosol] + Siroheme [cytosol]

100. sulfate transport in via proton symport (SO4t2)
   H+ [extracellular space] + sulfate [extracellular space] ⇌ H+ [cytosol] + sulfate [cytosol]
   Genes: g.244674.CDS.555

101. spermidine transport via ABC system (SPMDabc), EC 3.6.3.31
   ATP [cytosol] + H2O [cytosol] + Spermidine [extracellular space] → ADP [cytosol] + H+ [cytosol] + phosphate [cytosol] + Spermidine [cytosol]
   Genes: unknown gene and g.244674.CDS.486 and unknown genes and g.244674.CDS.57 and g.244674.CDS.379

102. succinate transport via proton symport (SUCCt2r)
   H+ [extracellular space] + Succinate [extracellular space] ⇌ H+ [cytosol] + Succinate [cytosol]

103. sucrose transport via PEP:Pyr PTS (SUCpts)
   Phosphoenolpyruvate [cytosol] + Sucrose [extracellular space] → pyruvate [cytosol] + Sucrose 6-phosphate [cytosol]
   Genes: unknown genes and (g.244674.CDS.1224 or g.244674.CDS.501 or g.244674.CDS.1232)

104. sulfoacetate transport via ABC system (SULFACabc)
   ATP [cytosol] + H2O [cytosol] + sulfoacetate [extracellular space] → ADP [cytosol] + H+ [cytosol] + phosphate [cytosol] + sulfoacetate [cytosol]
   Genes: unknown genes and (g.244674.CDS.150 or g.244674.CDS.407 or g.244674.CDS.1231 or g.244674.CDS.1924 or g.244674.CDS.280 or g.244674.CDS.688 or g.244674.CDS.296)

105. sulfate transport via ABC system (SULabc), EC 3.6.3.25
   ATP [cytosol] + H2O [cytosol] + sulfate [extracellular space] → ADP [cytosol] + H+ [cytosol] + phosphate [cytosol] + sulfate [cytosol]
   Genes: g.244674.CDS.1104

106. taurine transport via ABC system (TAURabc), EC 3.6.3.36
   ATP [cytosol] + H2O [cytosol] + Taurine [extracellular space] → ADP [cytosol] + H+ [cytosol] + phosphate [cytosol] + Taurine [cytosol]
   Genes: (g.244674.CDS.1924 or g.244674.CDS.1231 or g.244674.CDS.150 or g.244674.CDS.407 or g.244674.CDS.688 or g.244674.CDS.296 or g.244674.CDS.280) and unknown genes

107. Thymidine Transport in via Proton Symport Reversible (THMDt2r)
   H+ [extracellular space] + Thymidine [extracellular space] ⇌ H+ [cytosol] + Thymidine [cytosol]
   Genes: g.244674.CDS.748 or g.244674.CDS.147

108. Thiamine Transport in via Proton Antiport (THMt3)
   H+ [cytosol] + Thiamin [extracellular space] ⇌ H+ [extracellular space] + Thiamin [cytosol]
   Genes: unknown gene

109. trehalose transport via PEP:Pyr PTS (TREpts), EC 2.7.1.69
   Phosphoenolpyruvate [cytosol] + Trehalose [extracellular space] → pyruvate [cytosol] + alpha,alpha-Trehalose 6-phosphate [cytosol]
   Genes: unknown genes and (g.244674.CDS.1232 or g.244674.CDS.501 or g.244674.CDS.1224)

110. thiosulfate transport via ABC system (TSULabc), EC 3.6.3.25
   ATP [cytosol] + H2O [cytosol] + thiosulfate(2-) [extracellular space] → ADP [cytosol] + H+ [cytosol] + phosphate [cytosol] + thiosulfate(2-) [cytosol]
   Genes: unknown gene

111. Tetradecanoate transport via proton symport (TTDCAt2)
   H+ [extracellular space] + tetradecanoate (n-C14:0) [extracellular space] → H+ [cytosol] + tetradecanoate (n-C14:0) [cytosol]
   Genes: unknown gene

112. uracil transport in via proton symport (URAt2)
   H+ [extracellular space] + uracil [extracellular space] → H+ [cytosol] + uracil [cytosol]
   Genes: g.244674.CDS.956

113. Uridine Transport in via Proton Symport Reversible (URIt2r)
   H+ [extracellular space] + Uridine [extracellular space] ⇌ H+ [cytosol] + Uridine [cytosol]
   Genes: g.244674.CDS.748 or g.244674.CDS.147

114. L-valine reversible transport via proton symport (VALt2r)
   H+ [extracellular space] + L-valine [extracellular space] ⇌ H+ [cytosol] + L-valine [cytosol]

115. xanthine transport in via proton symport (XANt2)
   H+ [extracellular space] + Xanthine [extracellular space] → H+ [cytosol] + Xanthine [cytosol]
   Genes: g.244674.CDS.1645

116. D-xylose transport via ABC system (XYLabc)
   ATP [cytosol] + H2O [cytosol] + aldehydo-D-xylose [extracellular space] → ADP [cytosol] + H+ [cytosol] + phosphate [cytosol] + aldehydo-D-xylose [cytosol]

117. D-Xylose Reversible Transport (XYLt)
   aldehydo-D-xylose [extracellular space] ⇌ aldehydo-D-xylose [cytosol]
   Genes: g.244674.CDS.44

118. zinc transport via ABC system (ZNabc), EC 3.6.3.5
   ATP [cytosol] + H2O [cytosol] + Zinc [extracellular space] → ADP [cytosol] + H+ [cytosol] + phosphate [cytosol] + Zinc [cytosol]
   Genes: g.244674.CDS.1309 and g.244674.CDS.1494 and g.244674.CDS.1869

119. Major Facilitator (Mfs) Tcdb:2.A.18.6.3 (r1144)
   L-glutamate(1-) [extracellular space] + Sodium [extracellular space] → L-glutamate(1-) [cytosol] + Sodium [cytosol]
   Genes: (g.244674.CDS.751 or g.244674.CDS.1700 or g.244674.CDS.2160 or g.244674.CDS.2050) or (g.244674.CDS.1353 or g.244674.CDS.1756)

120. Major Facilitator(MFS) TCDB:2.A.1.14.6 (r2137)
   Chloride [extracellular space] ⇌ Chloride [cytosol]
   Genes: unknown gene

121. cobalt transport in/out via permease (no H+) (COBALTt5)
   Co2+ [cytosol] ⇌ Co2+ [extracellular space]
   Genes: g.244674.CDS.247

122. Cobalt transport via ABC system (Coabc)
   ATP [cytosol] + Co2+ [extracellular space] + H2O [cytosol] → ADP [cytosol] + Co2+ [cytosol] + H+ [cytosol] + phosphate [cytosol]

123. Copper transport via ABC system (Cuabc), EC 3.6.3.4
   ATP [cytosol] + Cu2+ [extracellular space] + H2O [cytosol] → ADP [cytosol] + Cu2+ [cytosol] + H+ [cytosol] + phosphate [cytosol]
   Genes: g.244674.CDS.582 or g.244674.CDS.441 or g.244674.CDS.1121

124. Copper export via ATPase (Cut1), EC 3.6.3, 3.6.3.4
   ATP [cytosol] + Cu2+ [cytosol] + H2O [cytosol] → ADP [cytosol] + Cu2+ [extracellular space] + H+ [cytosol] + phosphate [cytosol]
   Genes: g.244674.CDS.1121 or g.244674.CDS.582 or g.244674.CDS.441

125. potassium transport via uniport reversible (facilitated diffusion) (Kt1r)
   potassium [extracellular space] ⇌ potassium [cytosol]
   Genes: g.244674.CDS.2145

126. potassium proton antiporter irreversible (Kt3)
   H+ [extracellular space] + potassium [cytosol] → H+ [cytosol] + potassium [extracellular space]
   Genes: g.244674.CDS.1873 or g.244674.CDS.1194

127. magnesium transport via ABC system (MG2abc), EC 3.6.3.2
   ATP [cytosol] + H2O [cytosol] + magnesium [extracellular space] → ADP [cytosol] + H+ [cytosol] + magnesium [cytosol] + phosphate [cytosol]
   Genes: unknown gene

128. magnesium transport in/out via permease (no H+) (MGt5)
   magnesium [cytosol] ⇌ magnesium [extracellular space]
   Genes: g.244674.CDS.247

129. D-ribose transport out via ABC system (RIBABCte)
   ATP [cytosol] + H2O [cytosol] + D-ribose [cytosol] → ADP [cytosol] + H+ [cytosol] + phosphate [cytosol] + D-ribose [extracellular space]
   Genes: (g.244674.CDS.1474 or g.244674.CDS.1939 or g.244674.CDS.1576 or g.244674.CDS.1917) and g.244674.CDS.1998 and (g.244674.CDS.1617 or g.244674.CDS.1599 or g.244674.CDS.1738 or g.244674.CDS.1538) and (g.244674.CDS.1042 or g.244674.CDS.1122 or g.244674.CDS.821 or g.244674.CDS.402 or g.244674.CDS.1297 or g.244674.CDS.1709 or g.244674.CDS.260)

130. D-ribose transport via ABC system (RIBabc), EC 3.6.3.17
   ATP [cytosol] + H2O [cytosol] + D-ribose [extracellular space] → ADP [cytosol] + H+ [cytosol] + phosphate [cytosol] + D-ribose [cytosol]
   Genes: g.244674.CDS.1998 and (g.244674.CDS.1576 or g.244674.CDS.1917 or g.244674.CDS.1474 or g.244674.CDS.1939) and (g.244674.CDS.1297 or g.244674.CDS.1709 or g.244674.CDS.260 or g.244674.CDS.821 or g.244674.CDS.1042 or g.244674.CDS.402 or g.244674.CDS.1122) and (g.244674.CDS.1617 or g.244674.CDS.1599 or g.244674.CDS.1738 or g.244674.CDS.1538)

Genes: g.244674.CDS.1232, g.244674.CDS.1224, g.244674.CDS.501, g.244674.CDS.748, g.244674.CDS.147, g.244674.CDS.422, g.244674.CDS.1507, g.244674.CDS.1874, g.244674.CDS.2059, g.244674.CDS.1723, g.244674.CDS.1971, g.244674.CDS.1267, g.244674.CDS.296, g.244674.CDS.688, g.244674.CDS.280, g.244674.CDS.1924, g.244674.CDS.1231, g.244674.CDS.150, g.244674.CDS.407, g.244674.CDS.304, g.244674.CDS.441, g.244674.CDS.582, g.244674.CDS.1121, g.244674.CDS.247, g.244674.CDS.1599, g.244674.CDS.1617, g.244674.CDS.1538, g.244674.CDS.1738, g.244674.CDS.1709, g.244674.CDS.1297, g.244674.CDS.260, g.244674.CDS.1042, g.244674.CDS.821, g.244674.CDS.402, g.244674.CDS.1122, g.244674.CDS.1998, g.244674.CDS.1474, g.244674.CDS.1939, g.244674.CDS.1917, g.244674.CDS.1576, g.244674.CDS.112, g.244674.CDS.1715, g.244674.CDS.187, g.244674.CDS.991, g.244674.CDS.1176, g.244674.CDS.941, g.244674.CDS.67, g.244674.CDS.293, g.244674.CDS.283, g.244674.CDS.1005, g.244674.CDS.1857, g.244674.CDS.1367, g.244674.CDS.554, g.244674.CDS.1025, g.244674.CDS.588, g.244674.CDS.1990, g.244674.CDS.1076, g.244674.CDS.1689, g.244674.CDS.1321, g.244674.CDS.1049, g.244674.CDS.937, g.244674.CDS.943, g.244674.CDS.760, g.244674.CDS.1442, g.244674.CDS.751, g.244674.CDS.2160, g.244674.CDS.2050, g.244674.CDS.908, g.244674.CDS.1528, g.244674.CDS.888, g.244674.CDS.2145, g.244674.CDS.1873, g.244674.CDS.1194, g.244674.CDS.425, g.244674.CDS.1446, g.244674.CDS.1943, g.244674.CDS.1926, g.244674.CDS.1026, g.244674.CDS.34, g.244674.CDS.1196, g.244674.CDS.1554, g.244674.CDS.1312, g.244674.CDS.1315, g.244674.CDS.1291, g.244674.CDS.1580, g.244674.CDS.731, g.244674.CDS.1403, g.244674.CDS.677, g.244674.CDS.1563, g.244674.CDS.1871, g.244674.CDS.1034, g.244674.CDS.1100, g.244674.CDS.890, g.244674.CDS.1547, g.244674.CDS.596, g.244674.CDS.1839, g.244674.CDS.125, g.244674.CDS.165, g.244674.CDS.660, g.244674.CDS.2129, g.244674.CDS.486, g.244674.CDS.379, g.244674.CDS.57, g.244674.CDS.97, g.244674.CDS.555, g.244674.CDS.1104, g.244674.CDS.956, g.244674.CDS.1645, g.244674.CDS.44, g.244674.CDS.1309, g.244674.CDS.1494, g.244674.CDS.1869, g.244674.CDS.1700, g.244674.CDS.1353, g.244674.CDS.1756